SRR9274845.asm1 (Gibbons-Lab/2021_microbiome_course_data): Iron uptake and metabolism
Organism: an organism or community that the file does not name
8 reactions and 2 genes.
The model file names no subsystems; reactions are grouped by the subsystem or pathway that their identifiers have in BiGG, VMH, KEGG or MetaCyc, so a group may be only a fragment of its pathway.

1. Carboxymycobactin secretion  to periplasm (CMCBTFtpp)
   Carboxymycobactin T (R=8 carbon, final carbon is carboxyl group) [cytosol] + H+ [periplasm] => Carboxymycobactin T (R=8 carbon, final carbon is carboxyl group) [periplasm] + H+ [cytosol]

2. Carboxymycobactin secretion  to extracellular (CMCBTFtex)
   Carboxymycobactin T (R=8 carbon, final carbon is carboxyl group) [periplasm] + H+ [periplasm] => Carboxymycobactin T (R=8 carbon, final carbon is carboxyl group) [extracellular space] + H+ [cytosol]

3. Iron transport from ferric dicitrate via ABC system  periplasm (FE3DCIT2abcpp)
   ATP [cytosol] + Fe(III)dicitrate [periplasm] + H2O [cytosol] => ADP [cytosol] + Fe(III)dicitrate [cytosol] + H+ [cytosol] + Phosphate [cytosol]
   Genes: k141_78_7

4. Ferric dicitrate chelation (FE3DCITCH)
   2 Citrate + Iron (Fe3+) <=> Fe(III)dicitrate  (cytosol)
   Genes: none (spontaneous)

5. Ferrypioverdine  Pputida specific  Ton dependent transport (FE3PYOVD2tonex)
   Ferrypyoverdine P putida KT2440 specific [extracellular space] + H+ [periplasm] => Ferrypyoverdine P putida KT2440 specific [periplasm] + H+ [cytosol]

6. Ferrypyoverdine  dissociation reduction  Pputida specific (FE3PYOVDDR2)
   2 Ferrypyoverdine P putida KT2440 specific + Reduced pyrroloquinoline-quinone <=> 2 Fe2+ + 2 H+ + Pyrroloquinoline-quinone + 2 Pyoverdine P putida specific  (periplasm)

7. Pyoverdine export system (PYOVD2tex)
   ATP [cytosol] + H2O [cytosol] + Pyoverdine P putida specific [periplasm] => ADP [cytosol] + H+ [cytosol] + Phosphate [cytosol] + Pyoverdine P putida specific [extracellular space]
   Genes: k141_86_74

8. Ferripyoverdine complex formation  P putida KT2440 specific (FE3PYOVDL2)
   Iron (Fe3+) + Pyoverdine P putida specific <=> Ferrypyoverdine P putida KT2440 specific  (extracellular space)
   Genes: none (spontaneous)